Starch and sucrose metabolism in Escherichia coli O103H25 str NIPH 11060424
Subsystem of AGORA2 Escherichia coli O103H25 str NIPH 11060424, a genome-scale metabolic model of Escherichia coli O103H25 str NIPH 11060424, version 2.01. It holds 27 reactions and 35 genes.

1. 1,4-beta-D-Glucan glucohydrolase, EC 3.2.1.21
   cellobiose + H2O => 2 D-glucose  (cytosol)
   Genes: WP_000871464.1

2. beta-glucosidase (methyl-alpha-D-glucoside), EC 3.2.1.21
   H2O + alpha-Methyl-D-glucoside <=> D-glucose + methanol  (cytosol)
   Genes: WP_000871464.1

3. beta-glucosidase, EC 3.2.1.21
   H2O + beta-Methylglucoside <=> D-glucose + methanol  (cytosol)
   Genes: WP_000871464.1

4. Maltose phosphorylase, EC 2.4.1.8
   Maltose + phosphate <=> beta D-Glucose 1-phosphate + D-glucose  (cytosol)
   Genes: M3E_RS0107035 and M3E_RS0107035

5. alpha,alpha-Trehalose:orthophosphate beta-D-glucosyltransferase, EC 2.4.1.64
   phosphate + Trehalose <=> beta D-Glucose 1-phosphate + D-glucose  (cytosol)
   Genes: M3E_RS0107035 and M3E_RS0107035

6. Sucrose:sucrose 1F-beta-D-fructosyltransferase
   2 Sucrose <=> 1F-beta-D-Fructosylsucrose + D-glucose  (cytosol)
   Genes: WP_001297200.1 or M3E_RS0104970

7. beta-glucoside kinase, cellobiose kinase
   ATP + cellobiose => 6-Phospho-beta-D-glucosyl-(1,4)-D-glucose + ADP + H+  (cytosol)
   Genes: M3E_RS0105785 or WP_001116551.1

8. glycogen synthase (ADPGlc), EC 2.4.1.21
   ADP alpha-D-glucoside(2-) => ADP + Glycogen + H+  (cytosol)
   Genes: M3E_RS0119405

9. glycogen phosphorylase
   Glycogen + phosphate => D-Glucose 1-phosphate  (cytosol)
   Genes: (M3E_RS0119335 or WP_000081909.1) or (M3E_RS0119400 or WP_000993449.1)

10. 3 phospho D glyceroyl phosphate alpha D glucose 1 phosphate 6 phosphotransferase
   3-Phospho-D-glyceroyl phosphate + D-Glucose 1-phosphate => 3-Phospho-D-glycerate + Alpha-D-Glucose 1,6-bisphosphate  (cytosol)
   Genes: M3E_RS0121625

11. D Glucose 1 phosphate D glucose 1 phosphate 6 phosphotransferase irreversible
   2 D-Glucose 1-phosphate + H+ => Alpha-D-Glucose 1,6-bisphosphate + D-glucose  (cytosol)
   Genes: WP_001296796.1

12. Maltodextrin phosphorylase (maltopentaose), EC 2.4.1.1
   maltopentaose + phosphate <=> D-Glucose 1-phosphate + Maltotetraose  (cytosol)
   Genes: WP_000081909.1 or M3E_RS0119335

13. Maltodextrin phosphorylase (maltohexaose), EC 2.4.1.1
   Maltohexaose + phosphate <=> D-Glucose 1-phosphate + maltopentaose  (cytosol)
   Genes: M3E_RS0119335 or WP_000081909.1

14. Maltodextrin phosphorylase (maltoheptaose), EC 2.4.1.1
   maltoheptaose + phosphate <=> D-Glucose 1-phosphate + Maltohexaose  (cytosol)
   Genes: WP_000081909.1 or M3E_RS0119335

15. Amylomaltase (maltohexaose), EC 2.4.1.25
   Maltose + Maltohexaose => D-glucose + maltoheptaose  (cytosol)
   Genes: M3E_RS0119330

16. Amylomaltase (maltopentaose), EC 2.4.1.25
   Maltose + maltopentaose => D-glucose + Maltohexaose  (cytosol)
   Genes: M3E_RS0119330

17. Amylomaltase (maltotetraose), EC 2.4.1.25
   Maltose + Maltotetraose => D-glucose + maltopentaose  (cytosol)
   Genes: M3E_RS0119330

18. maltose-6-phosphate hydrolase, EC 3.2.1.122
   H2O + Maltose 6-phosphate => D-Glucose 6-phosphate + D-glucose  (cytosol)
   Genes: M3E_RS0121060

19. alpha,alpha-trehalose-phosphate synthase (UDP-forming), EC 2.4.1.15
   D-Glucose 6-phosphate + UDPglucose => H+ + alpha,alpha-Trehalose 6-phosphate + UDP  (cytosol)
   Genes: M3E_RS0109755

20. trehalose-6-phosphate hydrolase, EC 3.2.1.93
   H2O + alpha,alpha-Trehalose 6-phosphate => D-Glucose 6-phosphate + D-glucose  (cytosol)
   Genes: M3E_RS0123630

21. trehalose-phosphatase, EC 3.1.3.12
   H2O + alpha,alpha-Trehalose 6-phosphate => phosphate + Trehalose  (cytosol)
   Genes: M3E_RS0109760

22. maltose trehalose isomerase, EC 5.4.99.16
   Trehalose <=> Maltose  (cytosol)
   Genes: M3E_RS0116240 or WP_000317235.1

23. Amylomaltase (maltotriose), EC 2.4.1.25
   Maltose + maltotriose => D-glucose + Maltotetraose  (cytosol)
   Genes: M3E_RS0119330

24. Alpha-Glucosidase, EC 3.2.1.20
   H2O + Maltose => 2 D-glucose  (cytosol)
   Genes: WP_000695479.1 or M3E_RS0101895 or (M3E_RS0103715 or M3E_RS0109555 or WP_000281532.1 or WP_000649006.1)

25. maltose O-acetyltransferase, EC 2.3.1.79
   Acetyl-CoA + Maltose <=> Acetyl-maltose + CoA  (cytosol)
   Genes: WP_000102542.1 or M3E_RS0102190

26. Alpha, Alpha-Trehalase, EC 3.2.1.28
   H2O + Trehalose => 2 D-glucose  (cytosol)
   Genes: (WP_000934225.1 or WP_000841716.1 or M3E_RS0106190) or M3E_RS0119850 or (WP_000945887.1 or M3E_RS0108190)

27. UDPglucose Pyrophosphohydrolase, EC 3.6.1.45, 3.6.1.8, 3.6.1.9
   H2O + UDPglucose => D-Glucose 1-phosphate + 2 H+ + UMP  (cytosol)
   Genes: M3E_RS0102295

Genes: M3E_RS0119330, WP_000871464.1, M3E_RS0105785, WP_001116551.1, M3E_RS0121625, WP_001296796.1, M3E_RS0119335, WP_000081909.1, M3E_RS0119400, WP_000993449.1, M3E_RS0119405, WP_000695479.1, M3E_RS0101895, M3E_RS0103715, M3E_RS0109555, WP_000281532.1, WP_000649006.1, M3E_RS0121060, WP_000102542.1, M3E_RS0102190, M3E_RS0107035, M3E_RS0116240, WP_000317235.1, WP_001297200.1, M3E_RS0104970, M3E_RS0123630, M3E_RS0109760, M3E_RS0109755, WP_000934225.1, WP_000841716.1, M3E_RS0106190, M3E_RS0119850, WP_000945887.1, M3E_RS0108190, M3E_RS0102295